GCA_001729785.1 (dienerlab/2026_strain_course): lipid IVA biosynthesis (P. gingivalis)
Organism: an organism or community that the file does not name
6 reactions and 6 genes.

- UDP-N-acetylglucosamine + HMA => UDP-3-O-(beta-hydroxymyristoyl)-N-acetylglucosamine + ACP in the cytosol. (R)-3-Hydroxytetradecanoly-[acyl-carrier-protein]:UDP-N-acetyl-glucosamine 3-O-(3-hydroxytetradecanoyl)transferase (EC 2.3.1.129), encoded by CP017183_1_793. KEGG R04567; MetaNetX MNXR105028.
- H2O + UDP-3-O-(beta-hydroxymyristoyl)-N-acetylglucosamine <=> Acetate + UDP-3-O-(beta-hydroxymyristoyl)-D-glucosamine in the cytosol. UDP-3-O-[(3R)-3-hydroxymyristoyl]-N-acetylglucosamine amidohydrolase (EC 3.5.1.108), encoded by CP017183_1_710. KEGG R04587; MetaNetX MNXR105110.
- UDP-3-O-(beta-hydroxymyristoyl)-D-glucosamine + HMA => H+ + UDP-2,3-bis(3-hydroxytetradecanoyl)glucosamine + ACP in the cytosol. (3R)-3-hydroxymyristoyl-[acyl-carrier protein]:UDP-3-O-[(3R)-3-hydroxymyristoyl]-alpha-D-glucosamine N-acetyltransferase (EC 2.3.1.191), encoded by CP017183_1_791. KEGG R04550; MetaNetX MNXR105007.
- H2O + UDP-2,3-bis(3-hydroxytetradecanoyl)glucosamine => 2 H+ + UMP + Lipid X in the cytosol. UDP-2,3-bis[(3R)-3-hydroxymyristoyl]-alpha-D-glucosamine 2,3-bis[(3R)-3-hydroxymyristoyl]-beta-D-glucosaminyl 1-phosphate phosphohydrolase (EC 3.6.1.54), encoded by CP017183_1_1025. KEGG R04549; MetaNetX MNXR105170.
- UDP-2,3-bis(3-hydroxytetradecanoyl)glucosamine + Lipid X <=> UDP + Lipid A disaccharide in the cytosol. UDP-2,3-bis(3-hydroxytetradecanoyl)glucosamine:2,3-bis-(3-hydroxytetradecanoyl)-alpha-D-glucosaminyl-1-phosphate 2,3-bis(3-hydroxytetradecanoyl)-glucosaminyltransferase (EC 2.4.1.182), encoded by CP017183_1_794. KEGG R04606; MetaNetX MNXR101119.
- ATP + Lipid A disaccharide => H+ + ADP + Lipid IV(A) in the cytosol. ATP:2,3,2',3'-tetrakis(3-hydroxytetradecanoyl)-D-glucosaminyl-beta-D-1,6-glucosaminyl-alpha-phosphate 4-O'-phosphotransferase (EC 2.7.1.130), encoded by CP017183_1_1447. KEGG R04657; MetaNetX MNXR104762.

Genes: CP017183_1_1025, CP017183_1_710, CP017183_1_794, CP017183_1_1447, CP017183_1_791, CP017183_1_793